Fructose and mannose metabolism in Gemelliphila asaccharolytica
Subsystem of 502393.12 (emmamglass/ProbioticsAndWomensHealth), a genome-scale metabolic model of Gemelliphila asaccharolytica. It holds 4 reactions and 4 genes.
The model file names no subsystems; reactions are grouped by the subsystem or pathway that their identifiers have in BiGG, VMH, KEGG or MetaCyc, so a group may be only a fragment of its pathway.
The model names genes by KEGG entries, such as pmic:NW74_07410. These are probably homologs, not this organism's own genes.

1. D-Fructose 1-phosphate D-glyceraldehyde-3-phosphate-lyase, EC 4.1.2.13
   D-fructose-1-phosphate <=> Glycerone-phosphate + D-Glyceraldehyde  (cytosol)
   Genes: pmic:NW74_07410

2. Mannose-1-Phosphate Guanylyltransferase, EC 2.7.7.13
   D-Mannose1-phosphate + GTP => PPi + GDP-mannose  (cytosol)
   Genes: ful:C4N20_04100

3. Protein-N(pai)-phosphohistidine:sugar N(pai)-phosphotransferase, EC 2.7.1.69
   D-Mannitol + Protein N-pros-phosphohistidine <=> Protein histidine + 1-O-phosphonato-D-mannitol  (cytosol)
   Genes: dat:HRM2_08670

4. Protein-N(pai)-phosphohistidine:sugar N(pai)-phosphotransferase, EC 2.7.1.69
   beta-D-Mannose + Protein N-pros-phosphohistidine <=> D-mannose-6-phosphate + Protein histidine  (cytosol)
   Genes: lzh:D1B17_12095

Genes: pmic:NW74_07410, ful:C4N20_04100, dat:HRM2_08670, lzh:D1B17_12095